Biosynthesis of amino acids - Rhodococcus sp. SGAir0479
KEGG pathway rhsq01230
Organism: Rhodococcus sp. SGAir0479 (Prokaryotes > Bacteria > Actinomycetota > Rhodococcus)
Genes are placed on KEGG's reference pathway by orthology. The organism may not use every step.
Only part of this genome's gene assignments is listed here.
Class: Pathway map

Valine/isoleucine biosynthesis, pyruvate => valine / 2-oxobutanoate => isoleucine (module M00019, complete in this genome):
(1) Pyruvate => (S)-2-Acetolactate. (S)-2-Acetolactate + CO2 <=> 2 Pyruvate (R00226, EC 2.2.1.6). Catalysed by acetolactate synthase I/III small subunit: ilvN (E7742_11830).
(2) (S)-2-Acetolactate <=> 3-Hydroxy-3-methyl-2-oxobutanoic acid (R05071, EC 1.1.1.86). Catalysed by ketol-acid reductoisomerase: ilvC (E7742_11825).
(3) 3-Hydroxy-3-methyl-2-oxobutanoic acid => (R)-2,3-Dihydroxy-3-methylbutanoate. (R)-2,3-Dihydroxy-3-methylbutanoate + NADP+ <=> 3-Hydroxy-3-methyl-2-oxobutanoic acid + NADPH + H+ (R04440, EC 1.1.1.86). Catalysed by ketol-acid reductoisomerase: ilvC.
* Alternative to steps 2-3: (S)-2-Acetolactate => (R)-2,3-Dihydroxy-3-methylbutanoate. (R)-2,3-Dihydroxy-3-methylbutanoate + NADP+ <=> (S)-2-Acetolactate + NADPH + H+ (R04439, EC 1.1.1.86). Catalysed by ketol-acid reductoisomerase: ilvC.
(4) (R)-2,3-Dihydroxy-3-methylbutanoate => 3-Methyl-2-oxobutanoic acid. (R)-2,3-Dihydroxy-3-methylbutanoate <=> 3-Methyl-2-oxobutanoic acid + H2O (R04441, EC 4.2.1.9). Catalysed by dihydroxy-acid dehydratase: ilvD (E7742_11845), ilvD (E7742_17005).
(5) 3-Methyl-2-oxobutanoic acid <=> L-Valine. Reaction R01214.
(6) New starting compound: 2-Oxobutanoate => (S)-2-Aceto-2-hydroxybutanoate. Pyruvate + 2-Oxobutanoate <=> (S)-2-Aceto-2-hydroxybutanoate + CO2 (R08648, EC 2.2.1.6). Catalysed by acetolactate synthase I/III small subunit: ilvN.
(7) (S)-2-Aceto-2-hydroxybutanoate <=> (R)-3-Hydroxy-3-methyl-2-oxopentanoate (R05069, EC 1.1.1.86). Catalysed by ketol-acid reductoisomerase: ilvC.
(8) (R)-3-Hydroxy-3-methyl-2-oxopentanoate => (R)-2,3-Dihydroxy-3-methylpentanoate. (R)-2,3-Dihydroxy-3-methylpentanoate + NADP+ <=> (R)-3-Hydroxy-3-methyl-2-oxopentanoate + NADPH + H+ (R05068, EC 1.1.1.86). Catalysed by ketol-acid reductoisomerase: ilvC.
(9) (R)-2,3-Dihydroxy-3-methylpentanoate => (S)-3-Methyl-2-oxopentanoic acid. (R)-2,3-Dihydroxy-3-methylpentanoate <=> (S)-3-Methyl-2-oxopentanoic acid + H2O (R05070, EC 4.2.1.9). Catalysed by dihydroxy-acid dehydratase: ilvD.
(10) (S)-3-Methyl-2-oxopentanoic acid <=> L-Isoleucine. Reaction R02199.

Shikimate pathway, phosphoenolpyruvate + erythrose-4P => chorismate (module M00022, complete in this genome):
(1) Phosphoenolpyruvate + D-Erythrose 4-phosphate => 2-Dehydro-3-deoxy-D-arabino-heptonate 7-phosphate. Phosphoenolpyruvate + D-Erythrose 4-phosphate + H2O <=> 2-Dehydro-3-deoxy-D-arabino-heptonate 7-phosphate + Orthophosphate (R01826, EC 2.5.1.54). Catalysed by 3-deoxy-7-phosphoheptulonate synthase: E7742_09900.
(2) 2-Dehydro-3-deoxy-D-arabino-heptonate 7-phosphate => 3-Dehydroquinate. Reaction R03083.
(3) 3-Dehydroquinate => 3-Dehydroshikimate. 3-Dehydroquinate <=> 3-Dehydroshikimate + H2O (R03084, EC 4.2.1.10). Catalysed by 3-dehydroquinate dehydratase II: aroQ (E7742_06495).
(4) 3-Dehydroshikimate => Shikimate. Reaction R02413.
(5) Shikimate => Shikimate 3-phosphate. Reaction R02412.
(6) Shikimate 3-phosphate => 5-O-(1-Carboxyvinyl)-3-phosphoshikimate. Phosphoenolpyruvate + Shikimate 3-phosphate <=> Orthophosphate + 5-O-(1-Carboxyvinyl)-3-phosphoshikimate (R03460, EC 2.5.1.19). Catalysed by 3-phosphoshikimate 1-carboxyvinyltransferase: aroA (E7742_12650).
(7) 5-O-(1-Carboxyvinyl)-3-phosphoshikimate => Chorismate. 5-O-(1-Carboxyvinyl)-3-phosphoshikimate <=> Chorismate + Orthophosphate (R01714, EC 4.2.3.5). Catalysed by chorismate synthase: aroC (E7742_06480).

Arginine biosynthesis, ornithine => arginine (module M00844, complete in this genome):
(1) Carbamoyl phosphate + L-Ornithine => L-Citrulline. Carbamoyl phosphate + L-Ornithine <=> Orthophosphate + L-Citrulline (R01398, EC 2.1.3.3). Catalysed by ornithine carbamoyltransferase: argF (E7742_08490).
(2) L-Citrulline + L-Aspartate => N-(L-Arginino)succinate. ATP + L-Citrulline + L-Aspartate <=> AMP + Diphosphate + N-(L-Arginino)succinate (R01954, EC 6.3.4.5). Catalysed by argininosuccinate synthase: E7742_08480.
(3) N-(L-Arginino)succinate => L-Arginine + Fumarate. N-(L-Arginino)succinate <=> Fumarate + L-Arginine (R01086, EC 4.3.2.1). Catalysed by argininosuccinate lyase: argH (E7742_08475).

Isoleucine biosynthesis, pyruvate => 2-oxobutanoate (module M00535, partly present):
(1) Pyruvate => (R)-2-Methylmalate. Reaction R07399.
(2) (R)-2-Methylmalate => 2-Methylmaleate. (R)-2-Methylmalate <=> 2-Methylmaleate + H2O (R03896, EC 4.2.1.35). Catalysed by 3-isopropylmalate/(R)-2-methylmalate dehydratase large subunit: leuC (E7742_11770); 3-isopropylmalate/(R)-2-methylmalate dehydratase small subunit: leuD (E7742_11765).
(3) 2-Methylmaleate => D-erythro-3-Methylmalate. 2-Methylmaleate + H2O <=> D-erythro-3-Methylmalate (R03898, EC 4.2.1.35). Catalysed by 3-isopropylmalate/(R)-2-methylmalate dehydratase large subunit: leuC; 3-isopropylmalate/(R)-2-methylmalate dehydratase small subunit: leuD.
(4) D-erythro-3-Methylmalate => 2-Oxobutanoate. 2-Oxobutanoate + CO2 + NADH + H+ <=> D-erythro-3-Methylmalate + NAD+ (R00994, EC 1.1.1.85). Catalysed by 3-isopropylmalate dehydrogenase: E7742_11815.

Formaldehyde assimilation, ribulose monophosphate pathway (module M00345, partly present):
(1) D-Ribulose 5-phosphate + Formaldehyde <=> D-arabino-Hex-3-ulose 6-phosphate. Reaction R05338.
(2) D-arabino-Hex-3-ulose 6-phosphate <=> D-Fructose 6-phosphate. Reaction R05339.
(3) D-Fructose 6-phosphate <=> D-Fructose 1,6-bisphosphate. ATP + D-Fructose 6-phosphate <=> ADP + D-Fructose 1,6-bisphosphate (R00756, EC 2.7.1.11). Catalysed by ATP-dependent phosphofructokinase / diphosphate-dependent phosphofructokinase: E7742_11865.
(4) D-Fructose 1,6-bisphosphate <=> D-Glyceraldehyde 3-phosphate. D-Fructose 1,6-bisphosphate <=> Glycerone phosphate + D-Glyceraldehyde 3-phosphate (R01068, EC 4.1.2.13). Catalysed by fructose-bisphosphate aldolase, class II: fbaA (E7742_15520).

Further reactions:
* meso-2,6-Diaminoheptanedioate => L-Lysine. meso-2,6-Diaminoheptanedioate <=> L-Lysine + CO2 (R00451, EC 4.1.1.20). Catalysed by diaminopimelate decarboxylase: lysA (E7742_04545).
* 2,3,4,5-Tetrahydrodipicolinate => N-Succinyl-2-L-amino-6-oxoheptanedioate. Succinyl-CoA + 2,3,4,5-Tetrahydrodipicolinate + H2O <=> CoA + N-Succinyl-2-L-amino-6-oxoheptanedioate (R04365, EC 2.3.1.117). Catalysed by 2,3,4,5-tetrahydropyridine-2,6-dicarboxylate N-succinyltransferase: dapD (E7742_03100).
* L-Homoserine => O-Phospho-L-homoserine. ATP + L-Homoserine <=> ADP + O-Phospho-L-homoserine (R01771, EC 2.7.1.39). Catalysed by homoserine kinase: E7742_04560.
* L-Homocysteine => L-Methionine. 5-Methyltetrahydrofolate + L-Homocysteine <=> Tetrahydrofolate + L-Methionine (R00946, EC 2.1.1.13). Catalysed by 5-methyltetrahydrofolate--homocysteine methyltransferase: metH (E7742_07300).
* L-Homocysteine => L-Methionine. 5-Methyltetrahydropteroyltri-L-glutamate + L-Homocysteine <=> Tetrahydropteroyltri-L-glutamate + L-Methionine (R04405, EC 2.1.1.14). Catalysed by 5-methyltetrahydropteroyltriglutamate--homocysteine methyltransferase: metE (E7742_14940).
* N-Acetyl-L-glutamate => N-Acetyl-L-glutamate 5-phosphate. ATP + N-Acetyl-L-glutamate <=> ADP + N-Acetyl-L-glutamate 5-phosphate (R02649, EC 2.7.2.8). Catalysed by acetylglutamate kinase: argB (E7742_08500).
* D-Glyceraldehyde 3-phosphate <=> 3-Phospho-D-glyceroyl phosphate. D-Glyceraldehyde 3-phosphate + Orthophosphate + NAD+ <=> 3-Phospho-D-glyceroyl phosphate + NADH + H+ (R01061, EC 1.2.1.12). Catalysed by glyceraldehyde 3-phosphate dehydrogenase (phosphorylating): gap (E7742_06760).
* 3-Phospho-D-glycerate <=> 2-Phospho-D-glycerate. 2-Phospho-D-glycerate <=> 3-Phospho-D-glycerate (R01518, EC 5.4.2.11). Catalysed by 2,3-bisphosphoglycerate-dependent phosphoglycerate mutase: E7742_14725.
* Phosphoenolpyruvate => Pyruvate. ATP + Pyruvate <=> ADP + Phosphoenolpyruvate (R00200, EC 2.7.1.40). Catalysed by pyruvate kinase: pyk (E7742_08755).
* L-Threonine => 2-Oxobutanoate. L-Threonine <=> 2-Oxobutanoate + Ammonia (R00996, EC 4.3.1.19). Catalysed by threonine dehydratase: ilvA (E7742_09635).
* D-Erythrose 4-phosphate + D-Fructose 6-phosphate <=> Sedoheptulose 7-phosphate + D-Glyceraldehyde 3-phosphate. Sedoheptulose 7-phosphate + D-Glyceraldehyde 3-phosphate <=> D-Erythrose 4-phosphate + D-Fructose 6-phosphate (R08575, EC 2.2.1.2). Catalysed by transaldolase: tal (E7742_06815).
* O-Phospho-L-homoserine => L-Threonine. O-Phospho-L-homoserine + H2O <=> L-Threonine + Orthophosphate (R01466, EC 4.2.3.1). Catalysed by threonine synthase: E7742_04555.
* (S)-1-Pyrroline-5-carboxylate => L-Proline. L-Proline + NADP+ <=> (S)-1-Pyrroline-5-carboxylate + NADPH + H+ (R01251, EC 1.5.1.2). Catalysed by pyrroline-5-carboxylate reductase: proC (E7742_14675).
* O-Phospho-L-serine => L-Serine. O-Phospho-L-serine + H2O <=> L-Serine + Orthophosphate (R00582, EC 3.1.3.3). Catalysed by phosphoserine phosphatase: serB (E7742_12025).
* Prephenate => Phenylpyruvate. Prephenate <=> Phenylpyruvate + H2O + CO2 (R01373, EC 4.2.1.51). Catalysed by prephenate dehydratase: pheA (E7742_19385).
* Oxaloacetate + Acetyl-CoA => Citrate. Citrate + CoA <=> Acetyl-CoA + H2O + Oxaloacetate (R00351, EC 2.3.3.5). Catalysed by 2-methylcitrate synthase: E7742_00630.
* L-Arogenate => L-Phenylalanine. L-Arogenate <=> L-Phenylalanine + H2O + CO2 (R00691, EC 4.2.1.51). Catalysed by prephenate dehydratase: pheA.
* L-Serine => O-Acetyl-L-serine. L-Serine + Acetyl-CoA <=> O-Acetyl-L-serine + CoA (R00586, EC 2.3.1.30). Catalysed by serine O-acetyltransferase: cysE (E7742_16210).
* L-Serine + L-Homocysteine => L-Cystathionine. L-Serine + L-Homocysteine <=> L-Cystathionine + H2O (R01290, EC 4.2.1.22). Catalysed by cystathionine beta-synthase: E7742_02340.
* Phosphoribosyl-AMP => 5-(5-Phospho-D-ribosylaminoformimino)-1-(5-phosphoribosyl)-imidazole-4-carboxamide. Phosphoribosyl-AMP + H2O <=> 5-(5-Phospho-D-ribosylaminoformimino)-1-(5-phosphoribosyl)-imidazole-4-carboxamide (R04037, EC 3.5.4.19). Catalysed by phosphoribosyl-AMP cyclohydrolase: hisI (E7742_09240).
* N-(5'-Phospho-D-1'-ribulosylformimino)-5-amino-1-(5''-phospho-D-ribosyl)-4-imidazolecarboxamide => D-erythro-1-(Imidazol-4-yl)glycerol 3-phosphate. N-(5'-Phospho-D-1'-ribulosylformimino)-5-amino-1-(5''-phospho-D-ribosyl)-4-imidazolecarboxamide + L-Glutamine <=> D-erythro-1-(Imidazol-4-yl)glycerol 3-phosphate + 1-(5'-Phosphoribosyl)-5-amino-4-imidazolecarboxamide + L-Glutamate (R04558, EC 4.3.2.10). Catalysed by imidazole glycerol-phosphate synthase subunit HisF: hisF (E7742_09245); imidazole glycerol-phosphate synthase subunit HisH: hisH (E7742_09265).
* L-Histidinol phosphate => L-Histidinol. L-Histidinol phosphate + H2O <=> L-Histidinol + Orthophosphate (R03013, EC 3.1.3.15). Catalysed by histidinol-phosphatase: hisN (E7742_12320).
* L-Aspartate 4-semialdehyde => L-2,4-Diaminobutanoate. L-Glutamate + L-Aspartate 4-semialdehyde <=> 2-Oxoglutarate + L-2,4-Diaminobutanoate (R06977, EC 2.6.1.76). Catalysed by diaminobutyrate-2-oxoglutarate transaminase: ectB (E7742_10740).
* alpha-Isopropylmalate => (2R,3S)-3-Isopropylmalate. (2R,3S)-3-Isopropylmalate <=> alpha-Isopropylmalate (R10170, EC 4.2.1.33). Catalysed by 3-isopropylmalate/(R)-2-methylmalate dehydratase large subunit: leuC; 3-isopropylmalate/(R)-2-methylmalate dehydratase small subunit: leuD.
* (2R,3S)-3-Isopropylmalate => 4-Methyl-2-oxopentanoate. (2R,3S)-3-Isopropylmalate + NAD+ <=> 4-Methyl-2-oxopentanoate + CO2 + NADH + H+ (R10052, EC 1.1.1.85). Catalysed by 3-isopropylmalate dehydrogenase: E7742_11815.
* L-Glutamine => L-Glutamate. 2 L-Glutamate + NADP+ <=> L-Glutamine + 2-Oxoglutarate + NADPH + H+ (R00114, EC 1.4.1.13). Catalysed by glutamate synthase (NADPH) large chain: gltB (E7742_08765), gltB (E7742_18980).
* L-Serine => Pyruvate. L-Serine <=> Pyruvate + Ammonia (R00220, EC 4.3.1.19). Catalysed by threonine dehydratase: ilvA.
* (S)-1-Pyrroline-5-carboxylate => L-Proline. L-Proline + NAD+ <=> (S)-1-Pyrroline-5-carboxylate + NADH + H+ (R01248, EC 1.5.1.2). Catalysed by pyrroline-5-carboxylate reductase: proC.
* L-Histidinol => L-Histidine. L-Histidinol + 2 NAD+ + H2O <=> L-Histidine + 2 NADH + 2 H+ (R01158, EC 1.1.1.23). Catalysed by histidinol dehydrogenase: hisD (E7742_09285).

Modules complete in this genome:
* Valine/isoleucine biosynthesis, pyruvate => valine / 2-oxobutanoate => isoleucine (M00019)
* Cysteine biosynthesis, serine => cysteine (M00021)
* Shikimate pathway, phosphoenolpyruvate + erythrose-4P => chorismate (M00022)
* Histidine biosynthesis, PRPP => histidine (M00026)
* Ectoine biosynthesis, aspartate => ectoine (M00033)
* Citrate cycle, first carbon oxidation, oxaloacetate => 2-oxoglutarate (M00010)
* Glycolysis, core module involving three-carbon compounds (M00002)
* Pentose phosphate pathway, non-oxidative phase, fructose-6P => ribose-5P (M00007)
* Lysine biosynthesis, succinyl-DAP pathway, aspartate => lysine (M00016)
* Isoleucine biosynthesis, threonine => 2-oxobutanoate => isoleucine (M00570)
* Leucine biosynthesis, 2-oxoisovalerate => 2-oxoisocaproate (M00432)
* Arginine biosynthesis, ornithine => arginine (M00844)
